Path2Models BMID000000141645: Glycosphingolipid biosynthesis - ganglio series
Organism: Lactobacillus casei (strain ATCC 334)
2 reactions and 1 gene.
The model assigns no subsystems; reactions are grouped by the KEGG pathway of their KEGG reaction, so a group may be only a fragment of its pathway. Arrows are two-way because the pipeline did not curate directions.

1. (N-Acetylneuraminyl)-galactosylglucosylceramide N-acetylgalactosaminyltransferase, EC 2.4.1.165, 2.4.1.92
   H(+) + UDP + beta-D-GalNAc-(1->4)-[alpha-Neu5Ac-(2->3)]-beta-D-Gal-(1->4)-beta-D-Glc-(1<->1')-Cer <=> UDP-N-acetyl-alpha-D-galactosamine + alpha-N-acetylneuraminyl-(2->3)-alpha-D-galactosyl-(1->4)-beta-D-glucosyl-(1<->1)-ceramide  (intracellular)
   Genes: LSEI_0291
   KEGG R04584, R04615

2. N-Acetyl-D-galactosaminyl-(N-acetylneuraminyl)-D-galactosyl-D- glucosylceramide N-acetylhexosaminohydrolase, EC 3.2.1.52
   H2O + beta-D-GalNAc-(1->4)-[alpha-Neu5Ac-(2->3)]-beta-D-Gal-(1->4)-beta-D-Glc-(1<->1')-Cer <=> N-acetyl-D-galactosamine + alpha-N-acetylneuraminyl-(2->3)-alpha-D-galactosyl-(1->4)-beta-D-glucosyl-(1<->1)-ceramide  (intracellular)
   Genes: LSEI_0291
   KEGG R04586, R06004